pcSecPichia (edkerk/pcSecYeastSpecies): Reactions with no subsystem (part 45 of 128)
Organism: Komagataella phaffii GS115
18061 reactions and 849 genes.

7813. r_PAS_chr1-1_0241_subunit_degradation
   657 H2O + 657 ATP + PAS_chr1-1_0241_subunit → 657 H+ + 657 Phosphate + 12 L-Glutamine + 36 L-Glutamate + 657 ADP + 7 L-Methionine + 39 L-Serine + 26 L-Alanine + 27 L-Aspartate + 24 Glycine + 26 L-Asparagine + 26 L-Arginine + 5 L-Tryptophan + 25 L-Phenylalanine + 44 L-Lysine + 18 L-Tyrosine + 27 L-Threonine + 4 L-Cysteine + 59 L-Leucine + 15 L-Histidine + 31 L-Valine + 28 L-Proline + 28 L-Isoleucine  (cytoplasm)

7814. r_PAS_chr1-1_0243_subunit_degradation
   356 H2O + 356 ATP + PAS_chr1-1_0243_subunit → 356 H+ + 356 Phosphate + 17 L-Glutamine + 17 L-Glutamate + 356 ADP + 5 L-Methionine + 28 L-Serine + 5 L-Alanine + 9 L-Aspartate + 20 Glycine + 15 L-Asparagine + 10 L-Arginine + L-Tryptophan + 9 L-Phenylalanine + 18 L-Lysine + 9 L-Tyrosine + 21 L-Threonine + 6 L-Cysteine + 29 L-Leucine + 8 L-Histidine + 15 L-Valine + 12 L-Proline + 21 L-Isoleucine  (cytoplasm)

7815. r_PAS_chr1-1_0259_subunit_degradation
   262 H2O + 262 ATP + PAS_chr1-1_0259_subunit → 262 H+ + 262 Phosphate + 5 L-Glutamine + 22 L-Glutamate + 262 ADP + 5 L-Methionine + 5 L-Serine + 8 L-Alanine + 34 L-Aspartate + 7 Glycine + 21 L-Asparagine + 6 L-Arginine + 11 L-Phenylalanine + 25 L-Lysine + 10 L-Tyrosine + L-Threonine + 18 L-Leucine + L-Histidine + 10 L-Valine + 7 L-Proline + 7 L-Isoleucine  (cytoplasm)

7816. r_PAS_chr1-1_0266_subunit_degradation
   1283 H2O + 1283 ATP + PAS_chr1-1_0266_subunit → 1283 H+ + 1283 Phosphate + 31 L-Glutamine + 55 L-Glutamate + 1283 ADP + 27 L-Methionine + 100 L-Serine + 59 L-Alanine + 33 L-Aspartate + 72 Glycine + 43 L-Asparagine + 39 L-Arginine + 11 L-Tryptophan + 61 L-Phenylalanine + 33 L-Lysine + 36 L-Tyrosine + 45 L-Threonine + 9 L-Cysteine + 106 L-Leucine + 30 L-Histidine + 86 L-Valine + 42 L-Proline + 70 L-Isoleucine  (cytoplasm)

7817. r_PAS_chr1-1_0286_SP_degradation
   27 H2O + 27 ATP + PAS_chr1-1_0286_sp → 27 H+ + 27 Phosphate + 3 L-Glutamine + L-Glutamate + 27 ADP + L-Methionine + L-Serine + L-Alanine + Glycine + L-Arginine + L-Phenylalanine + L-Tyrosine + 4 L-Threonine + 2 L-Histidine + 2 L-Proline + 2 L-Isoleucine  (cytoplasm)

7818. r_PAS_chr1-1_0287_SP_degradation
   27 H2O + 27 ATP + PAS_chr1-1_0287_sp → 27 H+ + 27 Phosphate + 3 L-Glutamate + 27 ADP + L-Methionine + 3 L-Serine + L-Alanine + 2 L-Aspartate + 2 L-Asparagine + L-Arginine + L-Phenylalanine + L-Lysine + 3 L-Threonine + L-Histidine + 2 L-Valine  (cytoplasm)

7819. r_PAS_chr1-1_0315_subunit_degradation
   109 H2O + 109 ATP + PAS_chr1-1_0315_subunit → 109 H+ + 109 Phosphate + 8 L-Glutamine + 9 L-Glutamate + 109 ADP + 2 L-Methionine + 4 L-Serine + 8 L-Alanine + 3 L-Aspartate + 4 Glycine + 5 L-Asparagine + 6 L-Arginine + 4 L-Phenylalanine + 11 L-Lysine + 2 L-Tyrosine + 5 L-Threonine + 6 L-Leucine + 2 L-Histidine + L-Valine + L-Proline + 4 L-Isoleucine  (cytoplasm)

7820. r_PAS_chr1-1_0319_subunit_degradation
   458 H2O + 458 ATP + PAS_chr1-1_0319_subunit → 458 H+ + 458 Phosphate + 10 L-Glutamine + 23 L-Glutamate + 458 ADP + 9 L-Methionine + 29 L-Serine + 30 L-Alanine + 21 L-Aspartate + 27 Glycine + 19 L-Asparagine + 12 L-Arginine + 4 L-Tryptophan + 17 L-Phenylalanine + 27 L-Lysine + 12 L-Tyrosine + 17 L-Threonine + 3 L-Cysteine + 26 L-Leucine + 10 L-Histidine + 24 L-Valine + 15 L-Proline + 19 L-Isoleucine  (cytoplasm)

7821. r_PAS_chr1-1_0322_subunit_degradation
   165 H2O + 165 ATP + PAS_chr1-1_0322_subunit → 165 H+ + 165 Phosphate + 3 L-Glutamine + 11 L-Glutamate + 165 ADP + 3 L-Methionine + 7 L-Serine + 15 L-Alanine + 6 L-Aspartate + 3 Glycine + 4 L-Asparagine + 6 L-Arginine + L-Tryptophan + 4 L-Phenylalanine + 10 L-Lysine + 4 L-Tyrosine + 7 L-Threonine + L-Cysteine + 18 L-Leucine + 2 L-Histidine + 8 L-Valine + 7 L-Proline + 8 L-Isoleucine  (cytoplasm)

7822. r_PAS_chr1-1_0341_SP_degradation
   27 H2O + 27 ATP + PAS_chr1-1_0341_sp → 27 H+ + 27 Phosphate + 4 L-Glutamate + 27 ADP + L-Methionine + 3 L-Serine + L-Aspartate + Glycine + L-Asparagine + L-Phenylalanine + 2 L-Lysine + L-Tyrosine + 2 L-Threonine + L-Leucine + L-Histidine + L-Valine + L-Isoleucine  (cytoplasm)

7823. r_PAS_chr1-1_0354_SP_degradation
   27 H2O + 27 ATP + PAS_chr1-1_0354_sp → 27 H+ + 27 Phosphate + 2 L-Glutamate + 27 ADP + 2 L-Methionine + 4 L-Serine + 2 L-Alanine + 2 L-Aspartate + Glycine + L-Arginine + L-Lysine + L-Threonine + 3 L-Leucine + L-Histidine + L-Valine  (cytoplasm)

7824. r_PAS_chr1-1_0358_SP_degradation
   27 H2O + 27 ATP + PAS_chr1-1_0358_sp → 27 H+ + 27 Phosphate + 2 L-Glutamate + 27 ADP + L-Methionine + 3 L-Serine + L-Alanine + 2 Glycine + 2 L-Asparagine + 4 L-Arginine + 2 L-Lysine + L-Threonine + L-Leucine + 2 L-Isoleucine  (cytoplasm)

7825. r_PAS_chr1-1_0391_SP_degradation
   23 H2O + 23 ATP + PAS_chr1-1_0391_sp → 23 H+ + 23 Phosphate + L-Glutamine + L-Glutamate + 23 ADP + L-Methionine + 4 L-Serine + 3 L-Alanine + 2 Glycine + 5 L-Leucine + L-Valine  (cytoplasm)

7826. r_PAS_chr1-1_0392_subunit_degradation
   621 H2O + 621 ATP + PAS_chr1-1_0392_subunit → 621 H+ + 621 Phosphate + 22 L-Glutamine + 35 L-Glutamate + 621 ADP + 13 L-Methionine + 44 L-Serine + 14 L-Alanine + 25 L-Aspartate + 27 Glycine + 15 L-Asparagine + 26 L-Arginine + 9 L-Tryptophan + 31 L-Phenylalanine + 32 L-Lysine + 9 L-Tyrosine + 27 L-Threonine + 11 L-Cysteine + 44 L-Leucine + 13 L-Histidine + 30 L-Valine + 23 L-Proline + 29 L-Isoleucine  (cytoplasm)

7827. r_PAS_chr1-1_0393_SP_degradation
   27 H2O + 27 ATP + PAS_chr1-1_0393_sp → 27 H+ + 27 Phosphate + 27 ADP + L-Methionine + 3 L-Serine + L-Alanine + 2 L-Aspartate + Glycine + 4 L-Asparagine + 2 L-Arginine + 3 L-Tyrosine + L-Threonine + L-Leucine + 2 L-Proline  (cytoplasm)

7828. r_PAS_chr1-1_0395_SP_degradation
   27 H2O + 27 ATP + PAS_chr1-1_0395_sp → 27 H+ + 27 Phosphate + 3 L-Glutamate + 27 ADP + L-Methionine + L-Serine + L-Alanine + 3 L-Aspartate + L-Asparagine + L-Arginine + L-Phenylalanine + 2 L-Threonine + 2 L-Leucine + L-Histidine + 3 L-Valine + L-Proline  (cytoplasm)

7829. r_PAS_chr1-1_0401_SP_degradation
   27 H2O + 27 ATP + PAS_chr1-1_0401_sp → 27 H+ + 27 Phosphate + L-Glutamine + 2 L-Glutamate + 27 ADP + L-Methionine + 2 L-Serine + L-Alanine + 2 L-Aspartate + 2 Glycine + L-Arginine + L-Phenylalanine + 2 L-Lysine + L-Tyrosine + L-Leucine + L-Histidine + L-Valine + L-Proline + L-Isoleucine  (cytoplasm)

7830. r_PAS_chr1-1_0411_SP_degradation
   27 H2O + 27 ATP + PAS_chr1-1_0411_sp → 27 H+ + 27 Phosphate + L-Glutamate + 27 ADP + L-Methionine + L-Serine + 2 L-Alanine + L-Aspartate + 2 Glycine + L-Asparagine + L-Phenylalanine + L-Lysine + L-Threonine + 2 L-Leucine + L-Histidine + 2 L-Valine + 2 L-Proline + 2 L-Isoleucine  (cytoplasm)

7831. r_PAS_chr1-1_0432_subunit_degradation
   517 H2O + 517 ATP + PAS_chr1-1_0432_subunit → 517 H+ + 517 Phosphate + 10 L-Glutamine + 32 L-Glutamate + 517 ADP + 8 L-Methionine + 30 L-Serine + 30 L-Alanine + 16 L-Aspartate + 35 Glycine + 22 L-Asparagine + 25 L-Arginine + 7 L-Tryptophan + 15 L-Phenylalanine + 24 L-Lysine + 16 L-Tyrosine + 25 L-Threonine + 2 L-Cysteine + 35 L-Leucine + 5 L-Histidine + 29 L-Valine + 14 L-Proline + 19 L-Isoleucine  (cytoplasm)

7832. r_PAS_chr1-1_0459_SP_degradation
   27 H2O + 27 ATP + PAS_chr1-1_0459_sp → 27 H+ + 27 Phosphate + L-Glutamate + 27 ADP + L-Methionine + L-Serine + 2 L-Alanine + 4 L-Asparagine + L-Arginine + 2 L-Lysine + L-Tyrosine + L-Leucine + L-Valine + 2 L-Proline + 4 L-Isoleucine  (cytoplasm)

7833. r_PAS_chr1-1_0475_subunit_degradation
   609 H2O + 609 ATP + PAS_chr1-1_0475_subunit → 609 H+ + 609 Phosphate + 15 L-Glutamine + 40 L-Glutamate + 609 ADP + 5 L-Methionine + 33 L-Serine + 41 L-Alanine + 16 L-Aspartate + 39 Glycine + 11 L-Asparagine + 22 L-Arginine + 6 L-Tryptophan + 20 L-Phenylalanine + 35 L-Lysine + 17 L-Tyrosine + 22 L-Threonine + 55 L-Leucine + 12 L-Histidine + 32 L-Valine + 25 L-Proline + 24 L-Isoleucine  (cytoplasm)

7834. r_PAS_chr1-1_0484_subunit_degradation
   227 H2O + 227 ATP + PAS_chr1-1_0484_subunit → 227 H+ + 227 Phosphate + 10 L-Glutamine + 14 L-Glutamate + 227 ADP + 4 L-Methionine + 12 L-Serine + 16 L-Alanine + 11 L-Aspartate + 5 Glycine + 7 L-Asparagine + 6 L-Arginine + 2 L-Tryptophan + 8 L-Phenylalanine + 19 L-Lysine + 2 L-Tyrosine + 15 L-Threonine + 19 L-Leucine + 2 L-Histidine + 12 L-Valine + 5 L-Proline + 7 L-Isoleucine  (cytoplasm)

7835. r_PAS_chr1-1_0498_SP_degradation
   27 H2O + 27 ATP + PAS_chr1-1_0498_sp → 27 H+ + 27 Phosphate + L-Glutamate + 27 ADP + L-Methionine + L-Serine + L-Tryptophan + 2 L-Phenylalanine + L-Lysine + L-Tyrosine + 6 L-Leucine + 3 L-Valine + 2 L-Proline + 2 L-Isoleucine  (cytoplasm)

7836. r_PAS_chr1-3_0024_subunit_degradation
   655 H2O + 655 ATP + PAS_chr1-3_0024_subunit → 655 H+ + 655 Phosphate + 12 L-Glutamine + 26 L-Glutamate + 655 ADP + 11 L-Methionine + 37 L-Serine + 43 L-Alanine + 29 L-Aspartate + 46 Glycine + 22 L-Asparagine + 13 L-Arginine + 4 L-Tryptophan + 23 L-Phenylalanine + 37 L-Lysine + 12 L-Tyrosine + 37 L-Threonine + 8 L-Cysteine + 45 L-Leucine + 11 L-Histidine + 40 L-Valine + 17 L-Proline + 32 L-Isoleucine  (cytoplasm)

7837. r_PAS_chr1-3_0052_subunit_degradation
   514 H2O + 514 ATP + PAS_chr1-3_0052_subunit → 514 H+ + 514 Phosphate + 11 L-Glutamine + 29 L-Glutamate + 514 ADP + 17 L-Methionine + 27 L-Serine + 27 L-Alanine + 14 L-Aspartate + 21 Glycine + 21 L-Asparagine + 24 L-Arginine + 2 L-Tryptophan + 11 L-Phenylalanine + 31 L-Lysine + 11 L-Tyrosine + 32 L-Threonine + 12 L-Cysteine + 35 L-Leucine + 10 L-Histidine + 22 L-Valine + 16 L-Proline + 24 L-Isoleucine  (cytoplasm)

7838. r_PAS_chr1-3_0070_subunit_degradation
   377 H2O + 377 ATP + PAS_chr1-3_0070_subunit → 377 H+ + 377 Phosphate + 9 L-Glutamine + 24 L-Glutamate + 377 ADP + 5 L-Methionine + 16 L-Serine + 13 L-Alanine + 18 L-Aspartate + 18 Glycine + 22 L-Asparagine + 8 L-Arginine + 5 L-Tryptophan + 15 L-Phenylalanine + 26 L-Lysine + 14 L-Tyrosine + 16 L-Threonine + L-Cysteine + 22 L-Leucine + 7 L-Histidine + 20 L-Valine + 14 L-Proline + 18 L-Isoleucine  (cytoplasm)

7839. r_PAS_chr1-3_0081_SP_degradation
   27 H2O + 27 ATP + PAS_chr1-3_0081_sp → 27 H+ + 27 Phosphate + 27 ADP + L-Methionine + L-Serine + 3 L-Alanine + L-Aspartate + Glycine + L-Asparagine + L-Tryptophan + 3 L-Phenylalanine + 2 L-Tyrosine + 2 L-Threonine + 2 L-Leucine + 3 L-Isoleucine  (cytoplasm)

7840. r_PAS_chr1-3_0083_subunit_degradation
   2867 H2O + 2867 ATP + PAS_chr1-3_0083_subunit → 2867 H+ + 2867 Phosphate + 86 L-Glutamine + 170 L-Glutamate + 2867 ADP + 43 L-Methionine + 162 L-Serine + 100 L-Alanine + 131 L-Aspartate + 98 Glycine + 131 L-Asparagine + 106 L-Arginine + 28 L-Tryptophan + 109 L-Phenylalanine + 176 L-Lysine + 94 L-Tyrosine + 117 L-Threonine + 38 L-Cysteine + 233 L-Leucine + 44 L-Histidine + 122 L-Valine + 82 L-Proline + 137 L-Isoleucine  (cytoplasm)

7841. r_PAS_chr1-3_0094_subunit_degradation
   573 H2O + 573 ATP + PAS_chr1-3_0094_subunit → 573 H+ + 573 Phosphate + 11 L-Glutamine + 40 L-Glutamate + 573 ADP + 19 L-Methionine + 26 L-Serine + 49 L-Alanine + 20 L-Aspartate + 27 Glycine + 13 L-Asparagine + 23 L-Arginine + L-Tryptophan + 15 L-Phenylalanine + 38 L-Lysine + 7 L-Tyrosine + 32 L-Threonine + 33 L-Leucine + 2 L-Histidine + 32 L-Valine + 29 L-Proline + 25 L-Isoleucine  (cytoplasm)

7842. r_PAS_chr1-3_0104_subunit_degradation
   1014 H2O + 1014 ATP + PAS_chr1-3_0104_subunit → 1014 H+ + 1014 Phosphate + 23 L-Glutamine + 42 L-Glutamate + 1014 ADP + 17 L-Methionine + 43 L-Serine + 73 L-Alanine + 49 L-Aspartate + 74 Glycine + 43 L-Asparagine + 31 L-Arginine + 10 L-Tryptophan + 25 L-Phenylalanine + 46 L-Lysine + 25 L-Tyrosine + 51 L-Threonine + 9 L-Cysteine + 64 L-Leucine + 16 L-Histidine + 49 L-Valine + 42 L-Proline + 49 L-Isoleucine  (cytoplasm)

7843. r_PAS_chr1-3_0117_SP_degradation
   27 H2O + 27 ATP + PAS_chr1-3_0117_sp → 27 H+ + 27 Phosphate + L-Glutamine + 27 ADP + L-Methionine + L-Serine + 2 L-Alanine + L-Aspartate + Glycine + L-Arginine + L-Tryptophan + L-Lysine + 4 L-Tyrosine + L-Leucine + L-Histidine + L-Valine + 2 L-Proline + 2 L-Isoleucine  (cytoplasm)

7844. r_PAS_chr1-3_0138_SP_degradation
   27 H2O + 27 ATP + PAS_chr1-3_0138_sp → 27 H+ + 27 Phosphate + L-Glutamate + 27 ADP + 2 L-Methionine + 3 L-Serine + L-Alanine + L-Asparagine + 3 L-Arginine + 2 L-Phenylalanine + L-Threonine + 4 L-Leucine + 2 L-Valine + L-Isoleucine  (cytoplasm)

7845. r_PAS_chr1-3_0153_SP_degradation
   27 H2O + 27 ATP + PAS_chr1-3_0153_sp → 27 H+ + 27 Phosphate + 5 L-Glutamate + 27 ADP + L-Methionine + 4 L-Serine + L-Alanine + 2 L-Aspartate + 3 L-Lysine + 2 L-Threonine + 2 L-Leucine + L-Isoleucine  (cytoplasm)

7846. r_PAS_chr1-3_0156_SP_degradation
   27 H2O + 27 ATP + PAS_chr1-3_0156_sp → 27 H+ + 27 Phosphate + 27 ADP + L-Methionine + 3 L-Serine + 3 L-Alanine + Glycine + 2 L-Phenylalanine + L-Lysine + 2 L-Tyrosine + L-Threonine + L-Cysteine + 3 L-Leucine + 3 L-Valine  (cytoplasm)

7847. r_PAS_chr1-3_0185_subunit_degradation
   591 H2O + 591 ATP + PAS_chr1-3_0185_subunit → 591 H+ + 591 Phosphate + 25 L-Glutamine + 42 L-Glutamate + 591 ADP + 11 L-Methionine + 25 L-Serine + 27 L-Alanine + 23 L-Aspartate + 26 Glycine + 18 L-Asparagine + 27 L-Arginine + 8 L-Tryptophan + 12 L-Phenylalanine + 43 L-Lysine + 17 L-Tyrosine + 23 L-Threonine + 3 L-Cysteine + 41 L-Leucine + 20 L-Histidine + 17 L-Valine + 14 L-Proline + 34 L-Isoleucine  (cytoplasm)

7848. r_PAS_chr1-3_0190_subunit_degradation
   184 H2O + 184 ATP + PAS_chr1-3_0190_subunit → 184 H+ + 184 Phosphate + 7 L-Glutamine + 6 L-Glutamate + 184 ADP + 3 L-Methionine + 12 L-Serine + 5 L-Alanine + 9 L-Aspartate + 5 Glycine + 7 L-Asparagine + 7 L-Arginine + 2 L-Tryptophan + 9 L-Phenylalanine + 12 L-Lysine + 5 L-Tyrosine + 9 L-Threonine + 3 L-Cysteine + 15 L-Leucine + 5 L-Histidine + 8 L-Valine + 6 L-Proline + 8 L-Isoleucine  (cytoplasm)

7849. r_PAS_chr1-3_0194_subunit_degradation
   552 H2O + 552 ATP + PAS_chr1-3_0194_subunit → 552 H+ + 552 Phosphate + 11 L-Glutamine + 9 L-Glutamate + 552 ADP + 14 L-Methionine + 41 L-Serine + 42 L-Alanine + 11 L-Aspartate + 27 Glycine + 19 L-Asparagine + 21 L-Arginine + 11 L-Tryptophan + 26 L-Phenylalanine + 23 L-Lysine + 18 L-Tyrosine + 25 L-Threonine + 7 L-Cysteine + 42 L-Leucine + 6 L-Histidine + 29 L-Valine + 23 L-Proline + 21 L-Isoleucine  (cytoplasm)

7850. r_PAS_chr1-3_0206_subunit_degradation
   741 H2O + 741 ATP + PAS_chr1-3_0206_subunit → 741 H+ + 741 Phosphate + 13 L-Glutamine + 21 L-Glutamate + 741 ADP + 19 L-Methionine + 68 L-Serine + 43 L-Alanine + 17 L-Aspartate + 47 Glycine + 13 L-Asparagine + 17 L-Arginine + 8 L-Tryptophan + 30 L-Phenylalanine + 16 L-Lysine + 26 L-Tyrosine + 41 L-Threonine + 14 L-Cysteine + 64 L-Leucine + 7 L-Histidine + 33 L-Valine + 23 L-Proline + 51 L-Isoleucine  (cytoplasm)

7851. r_PAS_chr1-3_0210_subunit_degradation
   182 H2O + 182 ATP + PAS_chr1-3_0210_subunit → 182 H+ + 182 Phosphate + 5 L-Glutamine + 8 L-Glutamate + 182 ADP + 4 L-Methionine + 8 L-Serine + 5 L-Alanine + 8 L-Aspartate + 9 Glycine + 7 L-Asparagine + 9 L-Arginine + 5 L-Tryptophan + 6 L-Phenylalanine + 12 L-Lysine + 9 L-Tyrosine + 10 L-Threonine + L-Cysteine + 7 L-Leucine + 3 L-Histidine + 11 L-Valine + 11 L-Proline + 3 L-Isoleucine  (cytoplasm)

7852. r_PAS_chr1-3_0212_SP_degradation
   27 H2O + 27 ATP + PAS_chr1-3_0212_sp → 27 H+ + 27 Phosphate + L-Glutamate + 27 ADP + L-Methionine + 2 L-Serine + Glycine + 2 L-Phenylalanine + 2 L-Threonine + 4 L-Leucine + L-Histidine + 4 L-Valine + L-Proline + 2 L-Isoleucine  (cytoplasm)

7853. r_PAS_chr1-3_0218_SP_degradation
   27 H2O + 27 ATP + PAS_chr1-3_0218_sp → 27 H+ + 27 Phosphate + L-Glutamate + 27 ADP + L-Methionine + 2 L-Alanine + L-Tryptophan + L-Phenylalanine + 2 L-Lysine + L-Tyrosine + L-Threonine + L-Cysteine + 5 L-Leucine + L-Histidine + L-Valine + 3 L-Isoleucine  (cytoplasm)

7854. r_PAS_chr1-3_0220_subunit_degradation
   505 H2O + 505 ATP + PAS_chr1-3_0220_subunit → 505 H+ + 505 Phosphate + 11 L-Glutamine + 23 L-Glutamate + 505 ADP + 10 L-Methionine + 29 L-Serine + 22 L-Alanine + 21 L-Aspartate + 19 Glycine + 25 L-Asparagine + 14 L-Arginine + L-Tryptophan + 11 L-Phenylalanine + 32 L-Lysine + 22 L-Tyrosine + 21 L-Threonine + 8 L-Cysteine + 40 L-Leucine + 9 L-Histidine + 26 L-Valine + 20 L-Proline + 26 L-Isoleucine  (cytoplasm)

7855. r_PAS_chr1-3_0226_SP_degradation
   24 H2O + 24 ATP + PAS_chr1-3_0226_sp → 24 H+ + 24 Phosphate + 24 ADP + 2 L-Methionine + 4 L-Serine + L-Alanine + Glycine + L-Phenylalanine + L-Lysine + 2 L-Cysteine + 5 L-Leucine + L-Valine + L-Isoleucine  (cytoplasm)

7856. r_PAS_chr1-3_0238_subunit_degradation
   638 H2O + 638 ATP + PAS_chr1-3_0238_subunit → 638 H+ + 638 Phosphate + 19 L-Glutamine + 18 L-Glutamate + 638 ADP + 9 L-Methionine + 41 L-Serine + 14 L-Alanine + 30 L-Aspartate + 19 Glycine + 36 L-Asparagine + 19 L-Arginine + 7 L-Tryptophan + 22 L-Phenylalanine + 40 L-Lysine + 30 L-Tyrosine + 37 L-Threonine + 5 L-Cysteine + 62 L-Leucine + 12 L-Histidine + 25 L-Valine + 23 L-Proline + 24 L-Isoleucine  (cytoplasm)

7857. r_PAS_chr1-3_0244_subunit_degradation
   631 H2O + 631 ATP + PAS_chr1-3_0244_subunit → 631 H+ + 631 Phosphate + 13 L-Glutamine + 34 L-Glutamate + 631 ADP + 14 L-Methionine + 33 L-Serine + 31 L-Alanine + 38 L-Aspartate + 38 Glycine + 16 L-Asparagine + 30 L-Arginine + 3 L-Tryptophan + 20 L-Phenylalanine + 40 L-Lysine + 18 L-Tyrosine + 21 L-Threonine + 5 L-Cysteine + 43 L-Leucine + 4 L-Histidine + 43 L-Valine + 12 L-Proline + 31 L-Isoleucine  (cytoplasm)

7858. r_PAS_chr1-3_0248_SP_degradation
   23 H2O + 23 ATP + PAS_chr1-3_0248_sp → 23 H+ + 23 Phosphate + 23 ADP + L-Methionine + 2 L-Serine + L-Alanine + Glycine + L-Lysine + 3 L-Threonine + L-Cysteine + 4 L-Leucine + 2 L-Valine + 2 L-Isoleucine  (cytoplasm)

7859. r_PAS_chr1-3_0250_subunit_degradation
   461 H2O + 461 ATP + PAS_chr1-3_0250_subunit → 461 H+ + 461 Phosphate + 15 L-Glutamine + 16 L-Glutamate + 461 ADP + 7 L-Methionine + 22 L-Serine + 30 L-Alanine + 11 L-Aspartate + 30 Glycine + 10 L-Asparagine + 28 L-Arginine + L-Tryptophan + 26 L-Phenylalanine + 17 L-Lysine + 17 L-Tyrosine + 17 L-Threonine + L-Cysteine + 35 L-Leucine + 7 L-Histidine + 29 L-Valine + 15 L-Proline + 22 L-Isoleucine  (cytoplasm)

7860. r_PAS_chr1-3_0251_SP_degradation
   27 H2O + 27 ATP + PAS_chr1-3_0251_sp → 27 H+ + 27 Phosphate + 27 ADP + L-Methionine + L-Serine + 2 L-Alanine + L-Aspartate + Glycine + 2 L-Asparagine + 2 L-Arginine + L-Lysine + 4 L-Tyrosine + 2 L-Leucine + L-Histidine + 3 L-Proline  (cytoplasm)

7861. r_PAS_chr1-3_0269_subunit_degradation
   614 H2O + 614 ATP + PAS_chr1-3_0269_subunit → 614 H+ + 614 Phosphate + 19 L-Glutamine + 26 L-Glutamate + 614 ADP + 17 L-Methionine + 24 L-Serine + 31 L-Alanine + 26 L-Aspartate + 31 Glycine + 29 L-Asparagine + 25 L-Arginine + 2 L-Tryptophan + 10 L-Phenylalanine + 36 L-Lysine + 21 L-Tyrosine + 26 L-Threonine + 4 L-Cysteine + 47 L-Leucine + 11 L-Histidine + 39 L-Valine + 19 L-Proline + 31 L-Isoleucine  (cytoplasm)

7862. r_PAS_chr1-3_0271_subunit_degradation
   569 H2O + 569 ATP + PAS_chr1-3_0271_subunit → 569 H+ + 569 Phosphate + 21 L-Glutamine + 27 L-Glutamate + 569 ADP + 14 L-Methionine + 26 L-Serine + 21 L-Alanine + 25 L-Aspartate + 26 Glycine + 22 L-Asparagine + 27 L-Arginine + 4 L-Tryptophan + 18 L-Phenylalanine + 32 L-Lysine + 16 L-Tyrosine + 15 L-Threonine + 8 L-Cysteine + 45 L-Leucine + 13 L-Histidine + 24 L-Valine + 25 L-Proline + 30 L-Isoleucine  (cytoplasm)

7863. r_PAS_chr1-3_0273_SP_degradation
   27 H2O + 27 ATP + PAS_chr1-3_0273_sp → 27 H+ + 27 Phosphate + 27 ADP + L-Methionine + 2 L-Serine + 5 L-Alanine + L-Aspartate + L-Arginine + L-Threonine + L-Cysteine + 4 L-Leucine + L-Histidine + 2 L-Valine + L-Proline + L-Isoleucine  (cytoplasm)

7864. r_PAS_chr1-4_0017_SP_degradation
   27 H2O + 27 ATP + PAS_chr1-4_0017_sp → 27 H+ + 27 Phosphate + L-Glutamine + L-Glutamate + 27 ADP + 2 L-Methionine + Glycine + L-Asparagine + 3 L-Phenylalanine + L-Tyrosine + 4 L-Threonine + L-Cysteine + 3 L-Leucine + 2 L-Valine + L-Proline  (cytoplasm)

7865. r_PAS_chr1-4_0019_subunit_degradation
   711 H2O + 711 ATP + PAS_chr1-4_0019_subunit → 711 H+ + 711 Phosphate + 24 L-Glutamine + 27 L-Glutamate + 711 ADP + 10 L-Methionine + 60 L-Serine + 25 L-Alanine + 21 L-Aspartate + 32 Glycine + 28 L-Asparagine + 38 L-Arginine + 6 L-Tryptophan + 31 L-Phenylalanine + 39 L-Lysine + 25 L-Tyrosine + 23 L-Threonine + 3 L-Cysteine + 45 L-Leucine + 12 L-Histidine + 35 L-Valine + 28 L-Proline + 36 L-Isoleucine  (cytoplasm)

7866. r_PAS_chr1-4_0039_subunit_degradation
   144 H2O + 144 ATP + PAS_chr1-4_0039_subunit → 144 H+ + 144 Phosphate + 9 L-Glutamate + 144 ADP + 2 L-Methionine + 9 L-Serine + 9 L-Alanine + 6 L-Aspartate + 2 Glycine + 6 L-Asparagine + 10 L-Arginine + L-Tryptophan + 5 L-Phenylalanine + 10 L-Lysine + 4 L-Tyrosine + 3 L-Threonine + L-Cysteine + 5 L-Leucine + 3 L-Histidine + 7 L-Valine + 10 L-Proline + 10 L-Isoleucine  (cytoplasm)

7867. r_PAS_chr1-4_0050_SP_degradation
   27 H2O + 27 ATP + PAS_chr1-4_0050_sp → 27 H+ + 27 Phosphate + 27 ADP + 2 L-Methionine + 3 L-Serine + L-Alanine + Glycine + L-Arginine + 3 L-Phenylalanine + 2 L-Lysine + 2 L-Threonine + 3 L-Leucine + 3 L-Isoleucine  (cytoplasm)

7868. r_PAS_chr1-4_0058_subunit_degradation
   890 H2O + 890 ATP + PAS_chr1-4_0058_subunit → 890 H+ + 890 Phosphate + 18 L-Glutamine + 52 L-Glutamate + 890 ADP + 17 L-Methionine + 52 L-Serine + 34 L-Alanine + 35 L-Aspartate + 56 Glycine + 26 L-Asparagine + 30 L-Arginine + 5 L-Tryptophan + 29 L-Phenylalanine + 50 L-Lysine + 35 L-Tyrosine + 33 L-Threonine + 8 L-Cysteine + 62 L-Leucine + 20 L-Histidine + 51 L-Valine + 35 L-Proline + 38 L-Isoleucine  (cytoplasm)

7869. r_PAS_chr1-4_0071_subunit_degradation
   289 H2O + 289 ATP + PAS_chr1-4_0071_subunit → 289 H+ + 289 Phosphate + 10 L-Glutamine + 16 L-Glutamate + 289 ADP + 2 L-Methionine + 22 L-Serine + 15 L-Alanine + 8 L-Aspartate + 14 Glycine + 15 L-Asparagine + 7 L-Arginine + 6 L-Tryptophan + 9 L-Phenylalanine + 18 L-Lysine + 9 L-Tyrosine + 10 L-Threonine + 21 L-Leucine + 7 L-Histidine + 15 L-Valine + 9 L-Proline + 11 L-Isoleucine  (cytoplasm)

7870. r_PAS_chr1-4_0090_SP_degradation
   27 H2O + 27 ATP + PAS_chr1-4_0090_sp → 27 H+ + 27 Phosphate + L-Glutamate + 27 ADP + L-Methionine + 7 L-Serine + 4 L-Aspartate + 2 Glycine + L-Asparagine + L-Phenylalanine + L-Lysine + L-Leucine + 2 L-Isoleucine  (cytoplasm)

7871. r_PAS_chr1-4_0093_SP_degradation
   27 H2O + 27 ATP + PAS_chr1-4_0093_sp → 27 H+ + 27 Phosphate + 2 L-Glutamate + 27 ADP + L-Methionine + 4 L-Serine + L-Aspartate + Glycine + L-Asparagine + L-Phenylalanine + 6 L-Lysine + 2 L-Tyrosine + L-Leucine + L-Valine  (cytoplasm)

7872. r_PAS_chr1-4_0104_subunit_degradation
   586 H2O + 586 ATP + PAS_chr1-4_0104_subunit → 586 H+ + 586 Phosphate + 23 L-Glutamine + 29 L-Glutamate + 586 ADP + 9 L-Methionine + 41 L-Serine + 25 L-Alanine + 23 L-Aspartate + 17 Glycine + 37 L-Asparagine + 25 L-Arginine + 2 L-Tryptophan + 21 L-Phenylalanine + 28 L-Lysine + 17 L-Tyrosine + 21 L-Threonine + 9 L-Cysteine + 50 L-Leucine + 6 L-Histidine + 25 L-Valine + 18 L-Proline + 26 L-Isoleucine  (cytoplasm)

7873. r_PAS_chr1-4_0124_subunit_degradation
   559 H2O + 559 ATP + PAS_chr1-4_0124_subunit → 559 H+ + 559 Phosphate + 13 L-Glutamine + 16 L-Glutamate + 559 ADP + 8 L-Methionine + 46 L-Serine + 13 L-Alanine + 21 L-Aspartate + 29 Glycine + 20 L-Asparagine + 18 L-Arginine + 4 L-Tryptophan + 16 L-Phenylalanine + 26 L-Lysine + 8 L-Tyrosine + 32 L-Threonine + 6 L-Cysteine + 41 L-Leucine + 20 L-Histidine + 33 L-Valine + 25 L-Proline + 36 L-Isoleucine  (cytoplasm)

7874. r_PAS_chr1-4_0149_SP_degradation
   36 H2O + 36 ATP + PAS_chr1-4_0149_sp → 36 H+ + 36 Phosphate + L-Glutamine + L-Glutamate + 36 ADP + L-Methionine + 4 L-Serine + L-Alanine + L-Aspartate + Glycine + L-Asparagine + L-Tryptophan + 3 L-Threonine + L-Cysteine + 3 L-Leucine + L-Histidine + 2 L-Valine + 6 L-Isoleucine  (cytoplasm)

7875. r_PAS_chr1-4_0187_SP_degradation
   27 H2O + 27 ATP + PAS_chr1-4_0187_sp → 27 H+ + 27 Phosphate + 3 L-Glutamine + 27 ADP + 2 L-Methionine + L-Serine + 2 L-Alanine + 2 L-Asparagine + L-Arginine + L-Phenylalanine + L-Threonine + 5 L-Leucine + 2 L-Valine + L-Isoleucine  (cytoplasm)

7876. r_PAS_chr1-4_0207_subunit_degradation
   211 H2O + 211 ATP + PAS_chr1-4_0207_subunit → 211 H+ + 211 Phosphate + 12 L-Glutamine + 17 L-Glutamate + 211 ADP + 6 L-Methionine + 12 L-Serine + 13 L-Alanine + 8 L-Aspartate + 8 Glycine + 4 L-Asparagine + 9 L-Arginine + L-Tryptophan + 7 L-Phenylalanine + 9 L-Lysine + 4 L-Tyrosine + 9 L-Threonine + 2 L-Cysteine + 13 L-Leucine + L-Histidine + 10 L-Valine + 11 L-Proline + 8 L-Isoleucine  (cytoplasm)

7877. r_PAS_chr1-4_0212_subunit_degradation
   661 H2O + 661 ATP + PAS_chr1-4_0212_subunit → 661 H+ + 661 Phosphate + 19 L-Glutamine + 47 L-Glutamate + 661 ADP + 16 L-Methionine + 28 L-Serine + 32 L-Alanine + 29 L-Aspartate + 31 Glycine + 31 L-Asparagine + 33 L-Arginine + 5 L-Tryptophan + 23 L-Phenylalanine + 43 L-Lysine + 14 L-Tyrosine + 25 L-Threonine + 5 L-Cysteine + 30 L-Leucine + 11 L-Histidine + 24 L-Valine + 29 L-Proline + 35 L-Isoleucine  (cytoplasm)

7878. r_PAS_chr1-4_0215_subunit_degradation
   767 H2O + 767 ATP + PAS_chr1-4_0215_subunit → 767 H+ + 767 Phosphate + 18 L-Glutamine + 33 L-Glutamate + 767 ADP + 12 L-Methionine + 47 L-Serine + 25 L-Alanine + 40 L-Aspartate + 25 Glycine + 39 L-Asparagine + 31 L-Arginine + 5 L-Tryptophan + 22 L-Phenylalanine + 52 L-Lysine + 23 L-Tyrosine + 33 L-Threonine + 5 L-Cysteine + 71 L-Leucine + 9 L-Histidine + 36 L-Valine + 21 L-Proline + 44 L-Isoleucine  (cytoplasm)

7879. r_PAS_chr1-4_0233_SP_degradation
   27 H2O + 27 ATP + PAS_chr1-4_0233_sp → 27 H+ + 27 Phosphate + L-Glutamine + 27 ADP + L-Methionine + 2 L-Serine + L-Alanine + 4 L-Aspartate + 5 L-Asparagine + L-Arginine + L-Tryptophan + L-Phenylalanine + L-Lysine + 2 L-Leucine + L-Proline  (cytoplasm)

7880. r_PAS_chr1-4_0243_subunit_degradation
   721 H2O + 721 ATP + PAS_chr1-4_0243_subunit → 721 H+ + 721 Phosphate + 15 L-Glutamine + 32 L-Glutamate + 721 ADP + 11 L-Methionine + 37 L-Serine + 55 L-Alanine + 32 L-Aspartate + 38 Glycine + 21 L-Asparagine + 34 L-Arginine + L-Tryptophan + 28 L-Phenylalanine + 31 L-Lysine + 17 L-Tyrosine + 26 L-Threonine + 3 L-Cysteine + 50 L-Leucine + 16 L-Histidine + 49 L-Valine + 27 L-Proline + 33 L-Isoleucine  (cytoplasm)

7881. r_PAS_chr1-4_0247_subunit_degradation
   475 H2O + 475 ATP + PAS_chr1-4_0247_subunit → 475 H+ + 475 Phosphate + 5 L-Glutamine + 28 L-Glutamate + 475 ADP + 9 L-Methionine + 19 L-Serine + 24 L-Alanine + 19 L-Aspartate + 27 Glycine + 19 L-Asparagine + 27 L-Arginine + 4 L-Tryptophan + 12 L-Phenylalanine + 27 L-Lysine + 4 L-Tyrosine + 21 L-Threonine + 7 L-Cysteine + 35 L-Leucine + 7 L-Histidine + 31 L-Valine + 21 L-Proline + 21 L-Isoleucine  (cytoplasm)

7882. r_PAS_chr1-4_0254_subunit_degradation
   492 H2O + 492 ATP + PAS_chr1-4_0254_subunit → 492 H+ + 492 Phosphate + 21 L-Glutamine + 40 L-Glutamate + 492 ADP + 5 L-Methionine + 36 L-Serine + 26 L-Alanine + 21 L-Aspartate + 21 Glycine + 11 L-Asparagine + 10 L-Arginine + L-Tryptophan + 11 L-Phenylalanine + 40 L-Lysine + 6 L-Tyrosine + 17 L-Threonine + L-Cysteine + 43 L-Leucine + 4 L-Histidine + 20 L-Valine + 25 L-Proline + 21 L-Isoleucine  (cytoplasm)

7883. r_PAS_chr1-4_0274_SP_degradation
   27 H2O + 27 ATP + PAS_chr1-4_0274_sp → 27 H+ + 27 Phosphate + L-Glutamate + 27 ADP + 2 L-Methionine + 3 L-Alanine + 3 Glycine + 3 L-Phenylalanine + L-Tyrosine + L-Cysteine + 2 L-Leucine + 2 L-Proline + 3 L-Isoleucine  (cytoplasm)

7884. r_PAS_chr1-4_0287_subunit_degradation
   938 H2O + 938 ATP + PAS_chr1-4_0287_subunit → 938 H+ + 938 Phosphate + 41 L-Glutamine + 70 L-Glutamate + 938 ADP + 13 L-Methionine + 56 L-Serine + 40 L-Alanine + 41 L-Aspartate + 34 Glycine + 43 L-Asparagine + 44 L-Arginine + 10 L-Tryptophan + 18 L-Phenylalanine + 78 L-Lysine + 27 L-Tyrosine + 30 L-Threonine + 17 L-Cysteine + 50 L-Leucine + 11 L-Histidine + 35 L-Valine + 22 L-Proline + 43 L-Isoleucine  (cytoplasm)

7885. r_PAS_chr1-4_0299_subunit_degradation
   739 H2O + 739 ATP + PAS_chr1-4_0299_subunit → 739 H+ + 739 Phosphate + 18 L-Glutamine + 31 L-Glutamate + 739 ADP + 6 L-Methionine + 42 L-Serine + 43 L-Alanine + 28 L-Aspartate + 39 Glycine + 16 L-Asparagine + 31 L-Arginine + 8 L-Tryptophan + 18 L-Phenylalanine + 35 L-Lysine + 21 L-Tyrosine + 48 L-Threonine + 3 L-Cysteine + 56 L-Leucine + 9 L-Histidine + 47 L-Valine + 35 L-Proline + 36 L-Isoleucine  (cytoplasm)

7886. r_PAS_chr1-4_0304_subunit_degradation
   522 H2O + 522 ATP + PAS_chr1-4_0304_subunit → 522 H+ + 522 Phosphate + 10 L-Glutamine + 23 L-Glutamate + 522 ADP + 4 L-Methionine + 26 L-Serine + 56 L-Alanine + 19 L-Aspartate + 40 Glycine + 20 L-Asparagine + 11 L-Arginine + L-Tryptophan + 13 L-Phenylalanine + 27 L-Lysine + 7 L-Tyrosine + 18 L-Threonine + 5 L-Cysteine + 33 L-Leucine + 8 L-Histidine + 36 L-Valine + 18 L-Proline + 28 L-Isoleucine  (cytoplasm)

7887. r_PAS_chr1-4_0313_subunit_degradation
   120 H2O + 120 ATP + PAS_chr1-4_0313_subunit → 120 H+ + 120 Phosphate + 3 L-Glutamine + 5 L-Glutamate + 120 ADP + 3 L-Methionine + 5 L-Serine + 8 L-Alanine + L-Aspartate + 9 Glycine + 5 L-Asparagine + 6 L-Arginine + 5 L-Tryptophan + 2 L-Phenylalanine + 5 L-Lysine + 7 L-Tyrosine + 5 L-Threonine + 4 L-Leucine + L-Histidine + 8 L-Valine + 5 L-Proline + 7 L-Isoleucine  (cytoplasm)

7888. r_PAS_chr1-4_0324_subunit_degradation
   1514 H2O + 1514 ATP + PAS_chr1-4_0324_subunit → 1514 H+ + 1514 Phosphate + 46 L-Glutamine + 64 L-Glutamate + 1514 ADP + 34 L-Methionine + 73 L-Serine + 54 L-Alanine + 74 L-Aspartate + 94 Glycine + 59 L-Asparagine + 68 L-Arginine + 10 L-Tryptophan + 48 L-Phenylalanine + 69 L-Lysine + 43 L-Tyrosine + 69 L-Threonine + 18 L-Cysteine + 101 L-Leucine + 28 L-Histidine + 84 L-Valine + 60 L-Proline + 70 L-Isoleucine  (cytoplasm)

7889. r_PAS_chr1-4_0325_SP_degradation
   27 H2O + 27 ATP + PAS_chr1-4_0325_sp → 27 H+ + 27 Phosphate + 4 L-Glutamate + 27 ADP + L-Methionine + 3 L-Serine + 2 L-Alanine + Glycine + 3 L-Asparagine + L-Phenylalanine + 2 L-Threonine + L-Leucine + 3 L-Proline  (cytoplasm)

7890. r_PAS_chr1-4_0359_subunit_degradation
   146 H2O + 146 ATP + PAS_chr1-4_0359_subunit → 146 H+ + 146 Phosphate + 5 L-Glutamine + 10 L-Glutamate + 146 ADP + 4 L-Methionine + 7 L-Serine + 2 L-Alanine + 10 L-Aspartate + 3 Glycine + 9 L-Asparagine + 8 L-Arginine + 4 L-Phenylalanine + 7 L-Lysine + 5 L-Tyrosine + 8 L-Threonine + 7 L-Cysteine + 9 L-Leucine + 2 L-Histidine + 5 L-Valine + 5 L-Proline + 4 L-Isoleucine  (cytoplasm)

7891. r_PAS_chr1-4_0371_subunit_degradation
   174 H2O + 174 ATP + PAS_chr1-4_0371_subunit → 174 H+ + 174 Phosphate + 5 L-Glutamine + 19 L-Glutamate + 174 ADP + 3 L-Methionine + 4 L-Serine + 9 L-Alanine + 5 L-Aspartate + 6 Glycine + 6 L-Asparagine + 5 L-Arginine + 3 L-Tryptophan + 4 L-Phenylalanine + 14 L-Lysine + 5 L-Tyrosine + 9 L-Threonine + 15 L-Leucine + L-Histidine + 5 L-Valine + 6 L-Proline + 11 L-Isoleucine  (cytoplasm)

7892. r_PAS_chr1-4_0381_SP_degradation
   27 H2O + 27 ATP + PAS_chr1-4_0381_sp → 27 H+ + 27 Phosphate + L-Glutamine + 2 L-Glutamate + 27 ADP + L-Methionine + 7 L-Serine + L-Alanine + L-Aspartate + Glycine + 2 L-Asparagine + L-Arginine + L-Tyrosine + L-Proline + 2 L-Isoleucine  (cytoplasm)

7893. r_PAS_chr1-4_0394_SP_degradation
   27 H2O + 27 ATP + PAS_chr1-4_0394_sp → 27 H+ + 27 Phosphate + 2 L-Glutamate + 27 ADP + L-Methionine + 4 L-Serine + L-Aspartate + 4 Glycine + L-Asparagine + 2 L-Tyrosine + 2 L-Threonine + 2 L-Leucine + 2 L-Proline  (cytoplasm)

7894. r_PAS_chr1-4_0420_subunit_degradation
   382 H2O + 382 ATP + PAS_chr1-4_0420_subunit → 382 H+ + 382 Phosphate + 18 L-Glutamine + 12 L-Glutamate + 382 ADP + 4 L-Methionine + 16 L-Serine + 27 L-Alanine + 8 L-Aspartate + 31 Glycine + 7 L-Asparagine + 15 L-Arginine + 7 L-Tryptophan + 14 L-Phenylalanine + 15 L-Lysine + 11 L-Tyrosine + 22 L-Threonine + 2 L-Cysteine + 35 L-Leucine + 5 L-Histidine + 20 L-Valine + 11 L-Proline + 15 L-Isoleucine  (cytoplasm)

7895. r_PAS_chr1-4_0421_subunit_degradation
   578 H2O + 578 ATP + PAS_chr1-4_0421_subunit → 578 H+ + 578 Phosphate + 17 L-Glutamine + 24 L-Glutamate + 578 ADP + 8 L-Methionine + 31 L-Serine + 37 L-Alanine + 34 L-Aspartate + 27 Glycine + 24 L-Asparagine + 20 L-Arginine + L-Tryptophan + 20 L-Phenylalanine + 27 L-Lysine + 10 L-Tyrosine + 28 L-Threonine + 9 L-Cysteine + 32 L-Leucine + 13 L-Histidine + 32 L-Valine + 16 L-Proline + 36 L-Isoleucine  (cytoplasm)

7896. r_PAS_chr1-4_0423_subunit_degradation
   474 H2O + 474 ATP + PAS_chr1-4_0423_subunit → 474 H+ + 474 Phosphate + 11 L-Glutamine + 23 L-Glutamate + 474 ADP + 11 L-Methionine + 40 L-Serine + 27 L-Alanine + 11 L-Aspartate + 28 Glycine + 13 L-Asparagine + 21 L-Arginine + 6 L-Tryptophan + 15 L-Phenylalanine + 24 L-Lysine + 13 L-Tyrosine + 20 L-Threonine + 3 L-Cysteine + 34 L-Leucine + 5 L-Histidine + 22 L-Valine + 13 L-Proline + 26 L-Isoleucine  (cytoplasm)

7897. r_PAS_chr1-4_0425_subunit_degradation
   542 H2O + 542 ATP + PAS_chr1-4_0425_subunit → 542 H+ + 542 Phosphate + 10 L-Glutamine + 30 L-Glutamate + 542 ADP + 10 L-Methionine + 26 L-Serine + 32 L-Alanine + 25 L-Aspartate + 25 Glycine + 20 L-Asparagine + 27 L-Arginine + 4 L-Tryptophan + 12 L-Phenylalanine + 37 L-Lysine + 7 L-Tyrosine + 30 L-Threonine + 9 L-Cysteine + 45 L-Leucine + 9 L-Histidine + 25 L-Valine + 22 L-Proline + 13 L-Isoleucine  (cytoplasm)

7898. r_PAS_chr1-4_0426_SP_degradation
   26 H2O + 26 ATP + PAS_chr1-4_0426_sp → 26 H+ + 26 Phosphate + L-Glutamine + 26 ADP + L-Methionine + 3 L-Serine + 4 L-Alanine + L-Asparagine + L-Phenylalanine + L-Lysine + L-Threonine + 2 L-Leucine + 2 L-Valine + 3 L-Isoleucine  (cytoplasm)

7899. r_PAS_chr1-4_0441_SP_degradation
   24 H2O + 24 ATP + PAS_chr1-4_0441_sp → 24 H+ + 24 Phosphate + L-Glutamine + 24 ADP + L-Methionine + L-Serine + 2 L-Asparagine + 2 L-Arginine + 5 L-Leucine + 3 L-Valine + 2 L-Proline + 2 L-Isoleucine  (cytoplasm)

7900. r_PAS_chr1-4_0445_subunit_degradation
   209 H2O + 209 ATP + PAS_chr1-4_0445_subunit → 209 H+ + 209 Phosphate + 5 L-Glutamine + 16 L-Glutamate + 209 ADP + 3 L-Methionine + 17 L-Serine + 24 L-Alanine + 6 L-Aspartate + 8 Glycine + 7 L-Asparagine + 5 L-Arginine + 4 L-Phenylalanine + 10 L-Lysine + 2 L-Tyrosine + 6 L-Threonine + 15 L-Leucine + 2 L-Histidine + 16 L-Valine + 5 L-Proline + 11 L-Isoleucine  (cytoplasm)

7901. r_PAS_chr1-4_0448_SP_degradation
   27 H2O + 27 ATP + PAS_chr1-4_0448_sp → 27 H+ + 27 Phosphate + L-Glutamine + 27 ADP + L-Methionine + L-Serine + 2 L-Alanine + 2 Glycine + L-Phenylalanine + L-Lysine + 4 L-Threonine + 4 L-Leucine + 4 L-Valine  (cytoplasm)

7902. r_PAS_chr1-4_0458_subunit_degradation
   790 H2O + 790 ATP + PAS_chr1-4_0458_subunit → 790 H+ + 790 Phosphate + 20 L-Glutamine + 35 L-Glutamate + 790 ADP + 24 L-Methionine + 45 L-Serine + 47 L-Alanine + 34 L-Aspartate + 60 Glycine + 24 L-Asparagine + 23 L-Arginine + 3 L-Tryptophan + 22 L-Phenylalanine + 44 L-Lysine + 17 L-Tyrosine + 35 L-Threonine + 13 L-Cysteine + 45 L-Leucine + 12 L-Histidine + 35 L-Valine + 28 L-Proline + 43 L-Isoleucine  (cytoplasm)

7903. r_PAS_chr1-4_0459_subunit_degradation
   555 H2O + 555 ATP + PAS_chr1-4_0459_subunit → 555 H+ + 555 Phosphate + 23 L-Glutamine + 29 L-Glutamate + 555 ADP + 12 L-Methionine + 41 L-Serine + 11 L-Alanine + 20 L-Aspartate + 19 Glycine + 33 L-Asparagine + 17 L-Arginine + 6 L-Tryptophan + 20 L-Phenylalanine + 21 L-Lysine + 17 L-Tyrosine + 22 L-Threonine + 3 L-Cysteine + 61 L-Leucine + 8 L-Histidine + 23 L-Valine + 15 L-Proline + 27 L-Isoleucine  (cytoplasm)

7904. r_PAS_chr1-4_0465_subunit_degradation
   375 H2O + 375 ATP + PAS_chr1-4_0465_subunit → 375 H+ + 375 Phosphate + 6 L-Glutamine + 20 L-Glutamate + 375 ADP + 7 L-Methionine + 28 L-Serine + 33 L-Alanine + 16 L-Aspartate + 13 Glycine + 17 L-Asparagine + 15 L-Arginine + 9 L-Phenylalanine + 22 L-Lysine + 9 L-Tyrosine + 20 L-Threonine + L-Cysteine + 25 L-Leucine + 3 L-Histidine + 18 L-Valine + 6 L-Proline + 22 L-Isoleucine  (cytoplasm)

7905. r_PAS_chr1-4_0468_subunit_degradation
   651 H2O + 651 ATP + PAS_chr1-4_0468_subunit → 651 H+ + 651 Phosphate + 18 L-Glutamine + 36 L-Glutamate + 651 ADP + 9 L-Methionine + 41 L-Serine + 33 L-Alanine + 25 L-Aspartate + 36 Glycine + 27 L-Asparagine + 27 L-Arginine + 5 L-Tryptophan + 23 L-Phenylalanine + 27 L-Lysine + 25 L-Tyrosine + 28 L-Threonine + 9 L-Cysteine + 38 L-Leucine + 12 L-Histidine + 41 L-Valine + 19 L-Proline + 23 L-Isoleucine  (cytoplasm)

7906. r_PAS_chr1-4_0470_SP_degradation
   27 H2O + 27 ATP + PAS_chr1-4_0470_sp → 27 H+ + 27 Phosphate + 27 ADP + L-Methionine + 2 L-Serine + L-Aspartate + L-Asparagine + L-Tryptophan + 2 L-Phenylalanine + 2 L-Lysine + 3 L-Tyrosine + L-Cysteine + 3 L-Leucine + 2 L-Valine + 2 L-Proline  (cytoplasm)

7907. r_PAS_chr1-4_0475_SP_degradation
   27 H2O + 27 ATP + PAS_chr1-4_0475_sp → 27 H+ + 27 Phosphate + 27 ADP + L-Methionine + 5 L-Serine + L-Alanine + Glycine + L-Asparagine + L-Arginine + L-Threonine + L-Cysteine + 3 L-Leucine + L-Histidine + 2 L-Valine + 3 L-Isoleucine  (cytoplasm)

7908. r_PAS_chr1-4_0487_subunit_degradation
   230 H2O + 230 ATP + PAS_chr1-4_0487_subunit → 230 H+ + 230 Phosphate + 7 L-Glutamine + 5 L-Glutamate + 230 ADP + 2 L-Methionine + 14 L-Serine + 18 L-Alanine + 4 L-Aspartate + 14 Glycine + 4 L-Asparagine + 11 L-Arginine + 2 L-Tryptophan + 8 L-Phenylalanine + 6 L-Lysine + 11 L-Tyrosine + 12 L-Threonine + L-Cysteine + 23 L-Leucine + 5 L-Histidine + 14 L-Valine + 7 L-Proline + 10 L-Isoleucine  (cytoplasm)

7909. r_PAS_chr1-4_0514_subunit_degradation
   989 H2O + 989 ATP + PAS_chr1-4_0514_subunit → 989 H+ + 989 Phosphate + 46 L-Glutamine + 53 L-Glutamate + 989 ADP + 10 L-Methionine + 58 L-Serine + 43 L-Alanine + 51 L-Aspartate + 35 Glycine + 51 L-Asparagine + 34 L-Arginine + 15 L-Tryptophan + 37 L-Phenylalanine + 65 L-Lysine + 26 L-Tyrosine + 39 L-Threonine + 5 L-Cysteine + 68 L-Leucine + 14 L-Histidine + 40 L-Valine + 26 L-Proline + 46 L-Isoleucine  (cytoplasm)